# Xylene degradation - Mycobacteroides abscessus subsp. bolletii 50594
KEGG pathway mabb00622
Organism: Mycobacteroides abscessus subsp. bolletii 50594 (Prokaryotes > Bacteria > Actinomycetota > Mycobacteroides)
Genes are placed on KEGG's reference pathway by orthology. The organism may not use every step.
Class: Metabolism > Xenobiotics biodegradation and metabolism

Reactions
  4-Methylbenzyl alcohol => p-Tolualdehyde. 4-Methylbenzyl alcohol + NAD+ <=> p-Tolualdehyde + NADH + H+ (R05282, EC 1.1.1.90). Catalysed by aryl-alcohol dehydrogenase: MASS_4426.
  2-Methylbenzyl alcohol => 2-Methylbenzaldehyde. 2-Methylbenzyl alcohol + NAD+ <=> 2-Methylbenzaldehyde + NADH + H+ (R05348, EC 1.1.1.90). Catalysed by aryl-alcohol dehydrogenase: MASS_4426.
  3-Methylbenzyl alcohol => 3-Methylbenzaldehyde. 3-Methylbenzyl alcohol + NAD+ <=> 3-Methylbenzaldehyde + NADH + H+ (R05347, EC 1.1.1.90). Catalysed by aryl-alcohol dehydrogenase: MASS_4426.
  2-Hydroxy-2,4-pentadienoate => 4-Hydroxy-2-oxopentanoate. 2-Hydroxy-2,4-pentadienoate + H2O <=> 4-Hydroxy-2-oxopentanoate (R02601, EC 4.2.1.80). Catalysed by 2-keto-4-pentenoate hydratase: MASS_0594.
  4-Hydroxy-2-oxopentanoate => Pyruvate + Acetaldehyde. Acetaldehyde + Pyruvate <=> 4-Hydroxy-2-oxopentanoate (R00750, EC 4.1.3.39). Catalysed by 4-hydroxy 2-oxovalerate aldolase: MASS_0596.
  Acetaldehyde <=> Acetyl-CoA. Acetaldehyde + CoA + NAD+ <=> Acetyl-CoA + NADH + H+ (R00228, EC 1.2.1.10). Catalysed by acetaldehyde dehydrogenase: MASS_0595.
